formaldehyde assimilation III (dihydroxyacetone cycle) in an organism or community that the file does not name
Subsystem of VYCS01-draft (chinnyy/Gapseq_sponge_MAGs), a genome-scale metabolic model of an organism or community that the file does not name. It holds 20 reactions and 6 genes.

1. D-Fructose-1,6-bisphosphate 1-phosphohydrolase, EC 3.1.3.11
   H2O + D-fructose-1,6-bisphosphate => Phosphate + D-fructose-6-phosphate  (cytosol)
   Genes: contig_1_1123513_1124637

2. D-Fructose 6-phosphate:D-glyceraldehyde-3-phosphate glycolaldehyde transferase, EC 2.2.1.1
   D-fructose-6-phosphate + Glyceraldehyde3-phosphate <=> D-Xylulose5-phosphate + D-Erythrose4-phosphate  (cytosol)
   Genes: contig_1_782858_783814

3. Sedoheptulose-7-phosphate:D-glyceraldehyde-3-phosphate glycolaldehyde transferase, EC 2.2.1.1
   Glyceraldehyde3-phosphate + Sedoheptulose7-phosphate <=> ribose-5-phosphate + D-Xylulose5-phosphate  (cytosol)
   Genes: contig_1_782858_783814

4. sedoheptulose-7-phosphate:D-glyceraldehyde-3-phosphate glycolaldehydetransferase, EC 2.2.1.1
   ribose-5-phosphate + Aminofructose 6-phosphate <=> Sedoheptulose7-phosphate + Iminoerythrose 4-phosphate  (cytosol)
   Genes: contig_1_782858_783814

5. sedoheptulose-7-phosphate:D-glyceraldehyde-3-phosphate glyceronetransferase, EC 2.2.1.2
   Glyceraldehyde3-phosphate + Sedoheptulose7-phosphate <=> D-fructose-6-phosphate + D-Erythrose4-phosphate  (cytosol)
   Genes: contig_1_783814_784446

6. Sedoheptulose 1,7-bisphosphate D-glyceraldehyde-3-phosphate-lyase, EC 4.1.2.13, 4.1.2.7
   Sedoheptulose 1,7-bisphosphate <=> Glycerone-phosphate + D-Erythrose4-phosphate  (cytosol)
   Genes: contig_1_1123513_1124637

7. D-glyceraldehyde-3-phosphate aldose-ketose-isomerase, EC 5.3.1.1
   Glyceraldehyde3-phosphate <=> Glycerone-phosphate  (cytosol)
   Genes: contig_1_1090687_1090031

8. D-fructose-1,6-bisphosphate D-glyceraldehyde-3-phosphate-lyase (glycerone-phosphate-forming), EC 4.1.2.13, 4.1.2.7
   D-fructose-1,6-bisphosphate <=> Glyceraldehyde3-phosphate + Glycerone-phosphate  (cytosol)
   Genes: contig_1_1123513_1124637

9. D-Fructose 1-phosphate D-glyceraldehyde-3-phosphate-lyase, EC 4.1.2.13, 4.1.2.7
   D-fructose-1-phosphate <=> Glycerone-phosphate + D-Glyceraldehyde  (cytosol)
   Genes: contig_1_1123513_1124637

10. beta-D-fructose-1,6-bisphosphate D-glyceraldehyde-3-phosphate-lyase (glycerone-phosphate-forming), EC 4.1.2.13, 4.1.2.7
   1,6-di-O-phosphonato-beta-D-fructofuranose <=> Glyceraldehyde3-phosphate + Glycerone-phosphate  (cytosol)
   Genes: contig_1_1123513_1124637

11. D-Glyceraldehyde-3-phosphate:NAD+ oxidoreductase(phosphorylating), EC 1.2.1.12
   Phosphate + NAD + Glyceraldehyde3-phosphate <=> H+ + NADH + 1,3-Bisphospho-D-glycerate  (cytosol)
   Genes: contig_1_971517_972209

12. ATP:3-phospho-D-glycerate 1-phosphotransferase, EC 2.7.2.3
   ATP + 3-Phosphoglycerate <=> ADP + 1,3-Bisphospho-D-glycerate  (cytosol)
   Genes: contig_1_855167_853983

13. D-xylulose-5-phosphate:thiamin diphosphate glycolaldehydetransferase, EC 2.2.1.1
   TPP + D-Xylulose5-phosphate <=> Glyceraldehyde3-phosphate + 2-(1,2-Dihydroxyethyl)-TPP  (cytosol)
   Genes: contig_1_782858_783814

14. Sedoheptulose-7-phosphate:D-glyceraldehyde-3-phosphate glycolaldehyde transferase, EC 2.2.1.1
   Glyceraldehyde3-phosphate + Sedoheptulose7-phosphate <=> D-Xylulose5-phosphate + alpha-D-Ribose 5-phosphate  (cytosol)
   Genes: contig_1_782858_783814

15. beta-D-Fructose 6-phosphate:D-glyceraldehyde-3-phosphate glycolaldehyde transferase, EC 2.2.1.1
   Glyceraldehyde3-phosphate + 6-O-phosphonato-beta-D-fructofuranose <=> D-Xylulose5-phosphate + D-Erythrose4-phosphate  (cytosol)
   Genes: contig_1_782858_783814

16. sedoheptulose-7-phosphate:D-glyceraldehyde-3-phosphate glycolaldehydetransferase, EC 2.2.1.1
   Aminofructose 6-phosphate + alpha-D-Ribose 5-phosphate <=> Sedoheptulose7-phosphate + Iminoerythrose 4-phosphate  (cytosol)
   Genes: contig_1_782858_783814

17. D-Sedoheptulose-7-phosphate:thiamin diphosphate glycolaldehydetransferase, EC 2.2.1.1
   TPP + Sedoheptulose7-phosphate <=> ribose-5-phosphate + 2-(1,2-Dihydroxyethyl)-TPP  (cytosol)
   Genes: contig_1_782858_783814

18. D-Sedoheptulose-7-phosphate:thiamin diphosphate glycolaldehydetransferase, EC 2.2.1.1
   TPP + Sedoheptulose7-phosphate <=> 2-(1,2-Dihydroxyethyl)-TPP + alpha-D-Ribose 5-phosphate  (cytosol)
   Genes: contig_1_782858_783814

19. beta-D-Fructose 1,6-bisphosphate 1-phosphohydrolase, EC 3.1.3.11
   H2O + 1,6-di-O-phosphonato-beta-D-fructofuranose => Phosphate + 6-O-phosphonato-beta-D-fructofuranose  (cytosol)
   Genes: contig_1_1123513_1124637

20. Fructose-bisphosphatase, EC 3.1.3.11
   H2O + 1,6-di-O-phosphonato-beta-D-fructofuranose => Phosphate + D-fructose-6-phosphate  (cytosol)
   Genes: contig_1_1123513_1124637

Genes: contig_1_1123513_1124637, contig_1_1090687_1090031, contig_1_971517_972209, contig_1_782858_783814, contig_1_855167_853983, contig_1_783814_784446